Bisphenol degradation in Escherichia coli O111:H- (strain 11128 / EHEC)
Subsystem of Path2Models BMID000000141459, a genome-scale metabolic model of Escherichia coli O111:H- (strain 11128 / EHEC). It holds 1 reaction and 1 gene.
The model assigns no subsystems; reactions are grouped by the KEGG pathway of their KEGG reaction, so a group may be only a fragment of its pathway. Arrows are two-way because the pipeline did not curate directions.

reaction | equation | compartment | EC | gene rule | PMID
R09105 | H(+) + 4-hydroxybenzoate + hydroquinone <-> 4-Hydroxyphenyl-4-hydroxybenzoate + H2O | intracellular | 3.1.1.- | ECO111_0511 | -